Pathway: Naphthalene degradation - Streptococcus suis GZ1 (serotype 2)
KEGG pathway ssw00626
Organism: Streptococcus suis GZ1 (serotype 2) (Prokaryotes > Bacteria > Bacilli > Streptococcus)
The steps and any description are KEGG's general ones. This genome's genes are matched to them by orthology.
Class: Metabolism > Xenobiotics biodegradation and metabolism

Reactions
- 1-Hydroxymethylnaphthalene => 1-Naphthaldehyde. 1-Hydroxymethylnaphthalene + NAD+ <=> 1-Naphthaldehyde + NADH + H+ (R06917, EC 1.1.1.1). Catalysed by acetaldehyde dehydrogenase / alcohol dehydrogenase: SSGZ1_0257; alcohol dehydrogenase, propanol-preferring: SSGZ1_0255.
- (2-Naphthyl)methanol => 2-Naphthaldehyde. (2-Naphthyl)methanol + NAD+ <=> 2-Naphthaldehyde + NADH + H+ (R06927, EC 1.1.1.1). Catalysed by acetaldehyde dehydrogenase / alcohol dehydrogenase: SSGZ1_0257; alcohol dehydrogenase, propanol-preferring: SSGZ1_0255.
